Pantothenate and CoA biosynthesis in Neisseria weaveri
Subsystem of 28091.9 (emmamglass/ProbioticsAndWomensHealth), a genome-scale metabolic model of Neisseria weaveri. It holds 13 reactions and 13 genes.
The model file names no subsystems; reactions are grouped by the subsystem or pathway that their identifiers have in BiGG, VMH, KEGG or MetaCyc, so a group may be only a fragment of its pathway.
The model names genes by KEGG entries, such as rub:GBA63_11955. These are probably homologs, not this organism's own genes.

- 2 Pyruvate + H+ => ALCTT + CO2 in the cytosol. Acetolactate Synthase (EC 2.2.1.6), encoded by rub:GBA63_11955 or nwe:SAMEA3174300_1083 or nwe:SAMEA3174300_1084.
- NADPH + H+ + ALCTT <=> NADP + 2,3-Dihydroxy-isovalerate in the cytosol. 2,3-Dihydroxy-3-Methylbutanoate:Nadp+ Oxidoreductase (Isomerizing) (EC 1.1.1.86), encoded by nwe:SAMEA3174300_1082.
- 2,3-Dihydroxy-isovalerate => H2O + 3-Methyl-2-oxobutanoate in the cytosol. 2,3-Dihydroxy-3-methylbutanoate hydro-lyase (EC 4.2.1.9), encoded by nzo:SAMEA4504057_1057.
- 3-Methyl-2-oxobutanoate + H2O + 5-10-Methylenetetrahydrofolate <=> 2-Dehydropantoate + Tetrahydrofolate in the cytosol. 3-CH3-2-OXOBUTANOATE-OH-CH3-XFER-RXN (EC 2.1.2.11), encoded by nwe:SAMEA3174300_0920.
- apo-ACP + CoA <=> Adenosine 3-5-bisphosphate + ACP in the cytosol. CoA:apo-[acyl-carrier-protein] pantetheinephosphotransferase (EC 2.7.8.-, 2.7.8.7), encoded by nwe:SAMEA3174300_0165 or nci:NCTC10296_00707.
- Pantetheine + ATP <=> Phosphopantetheine + ADP + H+ in the cytosol. ATP:pantothenate 4'-phosphotransferase (EC 2.7.1.33, 2.7.1.34), encoded by nwe:SAMEA3174300_2026.
- Phosphopantetheine + ATP => Dephospho-CoA + PPi in the cytosol. Pantetheine-Phosphate Adenylyltransferase (EC 2.7.7.3), encoded by nwe:SAMEA3174300_1411.
- ATP + Dephospho-CoA => ADP + CoA + H+ in the cytosol. Dephospho-Coa Kinase (EC 2.7.1.24), encoded by ntt:TAO_1727 or nwe:SAMEA3174300_1452.
- N-Pantothenoylcysteine + ATP <=> (R)-4'-Phosphopantothenoyl-L-cysteine + ADP + H+ in the cytosol. ATP:pantothenate 4'-phosphotransferase (EC 2.7.1.33), encoded by nwe:SAMEA3174300_2026.
- (R)-4'-Phosphopantothenoyl-L-cysteine + H+ => CO2 + Phosphopantetheine in the cytosol. N-[(R)-4'-Phosphopantothenoyl]-L-cysteine carboxy-lyase (EC 4.1.1.36), encoded by nwe:SAMEA3174300_0647.
- PAN [extracellular] + H2O [cytosol] + ATP [cytosol] => ADP [cytosol] + Phosphate [cytosol] + H+ [cytosol] + PAN [cytosol]. ATP:pantothenate 4-phosphotransferase, no gene assigned.
- ATP + PAN <=> 4-phosphopantothenate + ADP + H+ in the cytosol. ATP:pantothenate 4'-phosphotransferase (EC 2.7.1.33), encoded by nwe:SAMEA3174300_2026.
- 4-phosphopantothenate + CTP + L-Cysteine => PPi + CMP + 2 H+ + (R)-4'-Phosphopantothenoyl-L-cysteine in the cytosol. (R)-4'-Phosphopantothenate:L-Cysteine Ligase (EC 6.3.2.5), encoded by nwe:SAMEA3174300_0647.